Murein Biosynthesis in an organism or community that the file does not name
Subsystem of MPB_bin_000002 (msysbio/microbetag), a genome-scale metabolic model of an organism or community that the file does not name. It holds 12 reactions and 6 genes.
The model file names no subsystems; reactions are grouped by the subsystem or pathway that their identifiers have in BiGG, VMH, KEGG or MetaCyc, so a group may be only a fragment of its pathway.

reaction | equation | compartment | EC | gene rule | PMID
Murein D,D-carboxypeptidase (murein5p3p) (periplasm) | H2O + Two linked disacharide pentapeptide and tripeptide murein units (uncrosslinked, middle of chain) → D-Alanine + Two linked disacharide tetrapeptide and tripeptide murein units (uncrosslinked, middle of chain) | periplasm | 3.4.16.4 | MPB_bin_000002_contig_000001_472 | -
Murein L,D-carboxypeptidase (murein4p3p) (periplasm) | H2O + Two linked disacharide tetrapeptide and tripeptide murein units (uncrosslinked, middle of chain) → D-Alanine + Two linked disacharide tripeptide murein units (uncrosslinked, middle of chain) | periplasm | 3.4.17.13 | - | -
Murein polymerizing transglycosylase | 2 Undecaprenyl-diphospho-N-acetylmuramoyl-(N-acetylglucosamine)-L-ala-D-glu-meso-2,6-diaminopimeloyl-D-ala-D-ala [cytosol] → 2 H+ [cytosol] + Two linked disacharide pentapeptide murein units (uncrosslinked, middle of chain) [periplasm] + 2 Undecaprenyl diphosphate [cytosol] | several | - | MPB_bin_000002_contig_000001_1005 or MPB_bin_000002_contig_000001_1013 or MPB_bin_000002_contig_000001_1526 or MPB_bin_000002_contig_000001_924 or (MPB_bin_000002_contig_000001_1013 and MPB_bin_000002_contig_000001_924) | -
Murein crosslinking transpeptidase 1A:(A2pm->D-ala) (periplasm) | Two linked disacharide pentapeptide murein units (uncrosslinked, middle of chain) → D-Alanine + Two disacharide linked murein units, pentapeptide crosslinked tetrapeptide (A2pm->D-ala) (middle of chain) | periplasm | - | MPB_bin_000002_contig_000001_1526 or MPB_bin_000002_contig_000001_521 or MPB_bin_000002_contig_000001_924 | -
Murein D,D-carboxypeptidase (murein5px4p) (periplasm) | H2O + Two disacharide linked murein units, pentapeptide crosslinked tetrapeptide (A2pm->D-ala) (middle of chain) → D-Alanine + Two disacharide linked murein units, tetrapeptide corsslinked tetrapeptide (A2pm->D-ala) (middle of chain) | periplasm | 3.4.16.4 | MPB_bin_000002_contig_000001_472 | -
Murein crosslinking transpeptidase 1B:(A2pm->A2pm) (periplasm) | Two linked disacharide pentapeptide murein units (uncrosslinked, middle of chain) → D-Alanyl-D-alanine + Two disacharide linked murein units, pentapeptide corsslinked tripeptide (A2pm->A2pm) (middle of chain) | periplasm | - | MPB_bin_000002_contig_000001_1526 or MPB_bin_000002_contig_000001_521 or MPB_bin_000002_contig_000001_924 | -
Murein D,D-carboxypeptidase (murein5p5p) (periplasm) | H2O + Two linked disacharide pentapeptide murein units (uncrosslinked, middle of chain) → D-Alanine + Two linked disacharide pentapeptide and tetrapeptide murein units (uncrosslinked, middle of chain) | periplasm | 3.4.16.4 | MPB_bin_000002_contig_000001_472 | -
Murein D,D-carboxypeptidase (murein5p4p) (periplasm) | H2O + Two linked disacharide pentapeptide and tetrapeptide murein units (uncrosslinked, middle of chain) → D-Alanine + Two linked disacharide tetrapeptide murein units (uncrosslinked, middle of chain) | periplasm | 3.4.16.4 | MPB_bin_000002_contig_000001_472 | -
Murein L,D-carboxypeptidase (murein4p4p) (periplasm) | H2O + Two linked disacharide tetrapeptide murein units (uncrosslinked, middle of chain) → D-Alanine + Two linked disacharide tetrapeptide and tripeptide murein units (uncrosslinked, middle of chain) | periplasm | 3.4.17.13 | - | -
Murein polymerizing transglycosylase 2 (three linked units) | Two linked disacharide pentapeptide murein units (uncrosslinked, middle of chain) [periplasm] + Undecaprenyl-diphospho-N-acetylmuramoyl-(N-acetylglucosamine)-L-ala-D-glu-meso-2,6-diaminopimeloyl-D-ala-D-ala [cytosol] → H+ [cytosol] + Three linked disacharide pentapeptide murein units (uncrosslinked, middle of chain) [periplasm] + Undecaprenyl diphosphate [cytosol] | several | - | MPB_bin_000002_contig_000001_1013 or MPB_bin_000002_contig_000001_1526 or MPB_bin_000002_contig_000001_924 or (MPB_bin_000002_contig_000001_1013 and MPB_bin_000002_contig_000001_924) | -
Murein crosslinking transpeptidase 1A:(A2pm->D-ala) (periplasm) | Three linked disacharide pentapeptide murein units (uncrosslinked, middle of chain) → 2 D-Alanine + Three disacharide linked murein units (pentapeptide crosslinked tetrapeptide (A2pm->D-ala) tetrapeptide corsslinked tetrapeptide (A2pm->D-ala)) (middle of chain) | periplasm | - | MPB_bin_000002_contig_000001_1526 or MPB_bin_000002_contig_000001_521 or MPB_bin_000002_contig_000001_924 | -
Murein D,D-carboxypeptidase (murein5px4px4p) (periplasm) | H2O + Three disacharide linked murein units (pentapeptide crosslinked tetrapeptide (A2pm->D-ala) tetrapeptide corsslinked tetrapeptide (A2pm->D-ala)) (middle of chain) → D-Alanine + Three disacharide linked murein units (tetrapeptide crosslinked tetrapeptide (A2pm->D-ala) & tetrapeptide corsslinked tetrapeptide (A2pm->D-ala)) (middle of chain) | periplasm | 3.4.16.4 | MPB_bin_000002_contig_000001_472 | -

Genes: MPB_bin_000002_contig_000001_1526, MPB_bin_000002_contig_000001_521, MPB_bin_000002_contig_000001_924, MPB_bin_000002_contig_000001_472, MPB_bin_000002_contig_000001_1005, MPB_bin_000002_contig_000001_1013